A KEGG organism pathway
Organism: Variovorax sp. PAMC 28711 (Prokaryotes > Bacteria > Betaproteobacteria > Variovorax)
Projected from a reference pathway through KEGG orthologs, so not all of it need apply to this organism.

Reaction sequence 1 (genes listed for only part of it):
Step 1: D-Glucose 1-phosphate => UDP-glucose. UTP + D-Glucose 1-phosphate <=> Diphosphate + UDP-glucose (R00289, EC 2.7.7.9). Catalysed by UTP--glucose-1-phosphate uridylyltransferase: AX767_14730.
Step 2: UDP-glucose => Amylose. Reaction R00292. No gene is listed for this step.
Step 3: From the substrate of step 1: D-Glucose 1-phosphate => ADP-glucose. ATP + D-Glucose 1-phosphate <=> Diphosphate + ADP-glucose (R00948, EC 2.7.7.27). Catalysed by glucose-1-phosphate adenylyltransferase: glgC (AX767_11825).
Step 4: ADP-glucose => Amylose. ADP-glucose + Amylose <=> ADP + Amylose (R02421, EC 2.4.1.21). Catalysed by starch synthase: AX767_11820.
Step 5: Amylose <=> Starch (R02110, EC 2.4.1.18). Catalysed by 1,4-alpha-glucan branching enzyme: AX767_11845.

Reaction sequence 2 (genes listed for only part of it):
Step 1: D-Glucose 1-phosphate => ADP-glucose. Reaction R00948 (glgC), as in step 3 of reaction sequence 1.
Step 2: ADP-glucose => Amylose. Reaction R02421 (AX767_11820), as in step 4 of reaction sequence 1.
Step 3: Amylose => Starch. Reaction R02110 (AX767_11845), as in step 5 of reaction sequence 1.
Step 4: Starch => Maltodextrin. Starch + n H2O <=> (n+1) Maltodextrin (R11261, EC 3.2.1.68). Catalysed by isoamylase: AX767_10865.
Step 5: Maltodextrin <=> 1-alpha-D-[(1->4)-alpha-D-Glucosyl](n-1)-alpha-D-glucopyranoside. Reaction R01824. No gene is listed for this step.
Step 6: 1-alpha-D-[(1->4)-alpha-D-Glucosyl](n-1)-alpha-D-glucopyranoside => alpha,alpha-Trehalose. 1-alpha-D-[(1->4)-alpha-D-Glucosyl](n-1)-alpha-D-glucopyranoside + H2O <=> alpha,alpha-Trehalose + Maltodextrin (R11256, EC 3.2.1.141). Catalysed by maltooligosyltrehalose trehalohydrolase: AX767_16205.

Reaction sequence 3:
Step 1: Starch => D-Glucose 1-phosphate. Starch + Orthophosphate <=> Amylose + D-Glucose 1-phosphate (R02111, EC 2.4.1.1). Catalysed by glycogen phosphorylase: AX767_11815; glycogen debranching enzyme: AX767_11830.
Step 2: D-Glucose 1-phosphate <=> D-Glucose 6-phosphate (R08639, EC 5.4.2.2). Catalysed by phosphoglucomutase: AX767_20205.

Further reactions:
  D-Glucose => D-Glucose 6-phosphate. ATP + D-Glucose <=> ADP + D-Glucose 6-phosphate (R00299, EC 2.7.1.2). Catalysed by glucokinase: AX767_06285.
  alpha,alpha-Trehalose => D-Glucose. alpha,alpha-Trehalose + H2O <=> 2 D-Glucose (R00010, EC 3.2.1.28). Catalysed by alpha,alpha-trehalase: treF (AX767_10110).
  D-Glucose 6-phosphate <=> D-Fructose 6-phosphate (R00771, EC 5.3.1.9). Catalysed by glucose-6-phosphate isomerase: pgi (AX767_03765), AX767_05820.
  UDP-glucose + D-Glucose 6-phosphate => alpha,alpha'-Trehalose 6-phosphate. UDP-glucose + alpha-D-Glucose 6-phosphate <=> UDP + alpha,alpha'-Trehalose 6-phosphate (R02737, EC 2.4.1.15). Catalysed by trehalose 6-phosphate synthase: AX767_06265.
  alpha,alpha'-Trehalose 6-phosphate => alpha,alpha-Trehalose. alpha,alpha'-Trehalose 6-phosphate + H2O <=> alpha,alpha-Trehalose + Orthophosphate (R02778, EC 3.1.3.12). Catalysed by trehalose 6-phosphate phosphatase: AX767_06260.
  alpha-Maltose 1-phosphate => Amylose. alpha-Maltose 1-phosphate + Amylose(n) <=> Orthophosphate + Amylose(n+2) (R09994, EC 2.4.99.16). Catalysed by starch synthase (maltosyl-transferring): AX767_16220.
  Cellobiose => D-Glucose. Cellobiose + H2O <=> 2 D-Glucose (R00306, EC 3.2.1.21). Catalysed by beta-glucosidase: AX767_17320.
  Cellodextrin => Cellobiose + D-Glucose. Cellodextrin + (n-2) H2O <=> (n-2) D-Glucose + Cellobiose (R02887, EC 3.2.1.21). Catalysed by beta-glucosidase: AX767_17320.
  Starch <=> Dextrin + Maltose (R02112, EC 3.2.1.1). Catalysed by maltose alpha-D-glucosyltransferase / alpha-amylase: AX767_16215.
  Maltose <=> alpha,alpha-Trehalose (R01557, EC 5.4.99.16). Catalysed by maltose alpha-D-glucosyltransferase / alpha-amylase: AX767_16215.
  Maltodextrin => Maltose. Maltodextrin + H2O <=> Maltose (R11262, EC 3.2.1.1). Catalysed by maltose alpha-D-glucosyltransferase / alpha-amylase: AX767_16215.
  D-Fructose => D-Fructose 6-phosphate. ATP + D-Fructose <=> ADP + D-Fructose 6-phosphate (R00760, EC 2.7.1.4). Catalysed by fructokinase: AX767_05785.
  beta-D-Glucoside => D-Glucose. beta-D-Glucoside + H2O <=> D-Glucose + ROH (R03527, EC 3.2.1.21). Catalysed by beta-glucosidase: AX767_17320.

Name of this pathway: Starch and sucrose metabolism - Variovorax sp. PAMC 28711
KEGG pathway vaa00500
Class: Metabolism > Carbohydrate metabolism

Modules complete in this genome:
  Glycogen biosynthesis, glucose-1P => glycogen/starch (M00854)
